Glycolysis / Gluconeogenesis in secondary endosymbiont of Ctenarytaina eucalypti
Subsystem of Path2Models BMID000000142414, a genome-scale metabolic model of secondary endosymbiont of Ctenarytaina eucalypti. It holds 30 reactions and 17 genes.
The model assigns no subsystems; reactions are grouped by the KEGG pathway of their KEGG reaction, so a group may be only a fragment of its pathway. Arrows are two-way because the pipeline did not curate directions.

1. D-fructose-1,6-bisphosphate D-glyceraldehyde-3-phosphate-lyase (glycerone-phosphate-forming) (MNXR2184_i), EC 4.1.2.13
   D-fructofuranose 1,6-bisphosphate(4-) <=> D-glyceraldehyde 3-phosphate + glycerone phosphate  (intracellular)
   Genes: A359_06570

2. D-glyceraldehyde-3-phosphate:NAD+ oxidoreductase (phosphorylating) (MNXR2549_i), EC 1.2.1.12, 1.2.1.13, 1.2.1.59
   H(+) + NADH(2-) + 3-phosphonato-D-glyceroyl phosphate(4-) <=> D-glyceraldehyde 3-phosphate + NAD(+) + phosphate  (intracellular)
   Genes: A359_04540

3. D-glyceraldehyde-3-phosphate aldose-ketose-isomerase (MNXR5115_i), EC 5.3.1.1
   glycerone phosphate <=> D-glyceraldehyde 3-phosphate  (intracellular)
   Genes: A359_07110

4. D-glyceraldehyde-3-phosphate:NADP+ oxidoreductase (phosphorylating) (MNXR2550_i), EC 1.2.1.13, 1.2.1.59
   H(+) + 3-phosphonato-D-glyceroyl phosphate(4-) + NADPH <=> NADP(+) + D-glyceraldehyde 3-phosphate + phosphate  (intracellular)
   Genes: A359_04540

5. enzyme N6-(dihydrolipoyl)lysine:NAD+ oxidoreductase (MNXR60456_i), EC 1.8.1.4
   H(+) + NADH(2-) + Enzyme N6-(lipoyl)lysine <=> dihydrolipoylprotein + NAD(+)  (intracellular)
   Genes: A359_05660 or A359_00670 or A359_00680 or A359_05640 or A359_05650

6. acetyl-CoA:enzyme N6-(dihydrolipoyl)lysine S-acetyltransferase (MNXR15075_i), EC 2.3.1.12
   dihydrolipoylprotein + acetyl-CoA(4-) <=> CoA + [Dihydrolipoyllysine-residue acetyltransferase] S-acetyldihydrolipoyllysine  (intracellular)
   Genes: A359_05650 or A359_05640 or A359_05660

7. R03270 (MNXR59470_i), EC 1.2.4.1
   H(+) + [Dihydrolipoyllysine-residue acetyltransferase] S-acetyldihydrolipoyllysine + Thiamine diphosphate <=> 2-Hydroxyethyl-ThPP + Enzyme N6-(lipoyl)lysine  (intracellular)
   Genes: A359_05640 or A359_05650 or A359_05660

8. pyruvate:thiamin diphosphate acetaldehydetransferase (decarboxylating) (MNXR59103_i), EC 1.2.4.1, 2.2.1.6, 4.1.1.1
   H(+) + H(+) + pyruvate + Thiamine diphosphate <=> CO(2) + 2-Hydroxyethyl-ThPP  (intracellular)
   Genes: A359_05640 or A359_05650 or A359_05660

9. pyruvate:ferredoxin 2-oxidoreductase (CoA-acetylating) (MNXR56605_i), EC 1.2.7.-, 1.2.7.1
   H(+) + CO(2) + reduced ferredoxin + acetyl-CoA(4-) <=> CoA + oxidized ferredoxin + pyruvate  (intracellular)
   Genes: A359_05640 or A359_05650 or A359_05660

10. ATP:pyruvate 2-O-phosphotransferase (MNXR4545_i), EC 2.7.1.40
   pyruvate + ATP <=> H(+) + ADP + phosphoenolpyruvate  (intracellular)
   Genes: A359_07850

11. 2-phospho-D-glycerate hydro-lyase (phosphoenolpyruvate-forming) (MNXR1898_i), EC 4.2.1.11
   H2O + phosphoenolpyruvate <=> 2-phospho-D-glycerate  (intracellular)
   Genes: A359_01540

12. 2-Phospho-D-glycerate 2,3-phosphomutase (MNXR4195_i), EC 5.4.2.1, 5.4.2.4
   3-phospho-D-glycerate <=> 2-phospho-D-glycerate  (intracellular)
   Genes: A359_02480

13. ATP:D-fructose-6-phosphate 1-phosphotransferase (MNXR39694_i), EC 2.7.1.11
   H(+) + D-fructofuranose 1,6-bisphosphate(4-) + ADP <=> ATP + beta-D-fructofuranose 6-phosphate(2-)  (intracellular)
   Genes: A359_09560

14. alpha-D-Glucose 6-phosphate ketol-isomerase (MNXR35757_i), EC 5.3.1.9
   beta-D-fructofuranose 6-phosphate(2-) <=> alpha-D-glucose 6-phosphate(2-)  (intracellular)
   Genes: A359_05610

15. Protein-N(pai)-phosphohistidine:sugar N(pai)-phosphotransferase (MNXR15133_i), EC 2.7.1.69
   2 H(+) + alpha-D-glucose 6-phosphate(2-) + Protein histidine <=> D-glucopyranose + Protein N(pi)-phospho-L-histidine  (intracellular)
   Genes: A359_07070

16. Protein-N(pai)-phosphohistidine:sugar N(pai)-phosphotransferase (MNXR15929_i), EC 2.7.1.69
   2 H(+) + arbutin 6-phosphate + Protein histidine <=> hydroquinone O-beta-D-glucopyranoside + Protein N(pi)-phospho-L-histidine  (intracellular)
   Genes: A359_07070

17. Protein-N(pai)-phosphohistidine:sugar N(pai)-phosphotransferase (MNXR59641_i), EC 2.7.1.69
   2 H(+) + salicin-6-phosphate + Protein histidine <=> salicin + Protein N(pi)-phospho-L-histidine  (intracellular)
   Genes: A359_07070

18. alpha-D-Glucose 1-phosphate 1,6-phosphomutase (MNXR34277_i), EC 5.4.2.10, 5.4.2.2, 5.4.2.5, 5.4.2.6, 5.4.2.8
   alpha-D-glucose 6-phosphate(2-) <=> alpha-D-glucose 1-phosphate(2-)  (intracellular)
   Genes: A359_03060

19. alpha-D-Glucose 6-phosphate ketol-isomerase (MNXR6501_i), EC 5.1.3.15, 5.3.1.9
   alpha-D-glucose 6-phosphate(2-) <=> beta-D-glucose 6-phosphate(2-)  (intracellular)
   Genes: A359_05610

20. D-glucose-6-phosphate aldose-ketose-isomerase (MNXR31472_i), EC 5.3.1.9
   beta-D-fructofuranose 6-phosphate(2-) <=> beta-D-glucose 6-phosphate(2-)  (intracellular)
   Genes: A359_05610

21. ATP:beta-D-glucose 6-phosphotransferase (MNXR5673_i), EC 2.7.1.1, 2.7.1.2
   H(+) + beta-D-glucose 6-phosphate(2-) + ADP <=> beta-D-glucose + ATP  (intracellular)
   Genes: A359_09060

22. Polyphosphate:D-glucose 6-phosphotransferase (MNXR14975_i), EC 2.7.1.63
   beta-D-glucose + an oligophosphate <=> an oligophosphate + beta-D-glucose 6-phosphate(2-)  (intracellular)
   Genes: A359_09060

23. Polyphosphate:D-glucose 6-phosphotransferase (MNXR14977_i), EC 2.7.1.63
   an oligophosphate + alpha-D-glucose <=> an oligophosphate + alpha-D-glucose 6-phosphate(2-)  (intracellular)
   Genes: A359_09060

24. ATP:alpha-D-glucose 6-phosphotransferase (MNXR14890_i), EC 2.7.1.1, 2.7.1.2
   H(+) + alpha-D-glucose 6-phosphate(2-) + ADP <=> ATP + alpha-D-glucose  (intracellular)
   Genes: A359_09060

25. alpha-D-Glucose 6-phosphate phosphohydrolase (MNXR14892_i), EC 3.1.3.9
   H2O + alpha-D-glucose 6-phosphate(2-) <=> phosphate + alpha-D-glucose  (intracellular)
   Genes: A359_09060

26. ADP:D-glucose 6-phosphotransferase (MNXR18584_i), EC 2.7.1.147
   H(+) + AMP + alpha-D-glucose 6-phosphate(2-) <=> ADP + alpha-D-glucose  (intracellular)
   Genes: A359_09060

27. ADP:D-glucose 6-phosphotransferase (MNXR18585_i), EC 2.7.1.147
   H(+) + AMP + beta-D-glucose 6-phosphate(2-) <=> beta-D-glucose + ADP  (intracellular)
   Genes: A359_09060

28. D-Fructose-1,6-bisphosphate 1-phosphohydrolase (MNXR39683_i), EC 3.1.3.11
   H2O + D-fructofuranose 1,6-bisphosphate(4-) <=> beta-D-fructofuranose 6-phosphate(2-) + phosphate  (intracellular)
   Genes: A359_09560

29. ADP:D-fructose-6-phosphate 1-phosphotransferase (MNXR39702_i), EC 2.7.1.146
   H(+) + AMP + D-fructofuranose 1,6-bisphosphate(4-) <=> ADP + beta-D-fructofuranose 6-phosphate(2-)  (intracellular)
   Genes: A359_09560

30. ATP:3-phospho-D-glycerate 1-phosphotransferase (MNXR4189_i), EC 2.7.2.3
   3-phosphonato-D-glyceroyl phosphate(4-) + ADP <=> 3-phospho-D-glycerate + ATP  (intracellular)
   Genes: A359_06580

Genes: A359_06570, A359_05640, A359_05650, A359_05660, A359_07850, A359_01540, A359_02480, A359_04540, A359_07110, A359_09560, A359_07070, A359_05610, A359_03060, A359_09060, A359_00670, A359_00680, A359_06580